One subsystem of 2702.517 (emmamglass/bacterialvaginosis_interactions), a genome-scale metabolic model of Gardnerella vaginalis: 14 reactions and 9 genes.
The model file names no subsystems; reactions are grouped by the subsystem or pathway that their identifiers have in BiGG, VMH, KEGG or MetaCyc, so a group may be only a fragment of its pathway.
Identifiers like lpil:LIP_0154 are KEGG genes, often of other species, which seem to stand in for this genome's matching genes.

- 5-Formyltetrahydrofolate + ATP -> ADP + Phosphate + 5-10-Methenyltetrahydrofolate in the cytosol. 5-Formyltetrahydrofolate Cyclo-Ligase (EC 6.3.3.2), encoded by lpil:LIP_0154.
- Tetrahydrofolate + 2 H+ + N-Formyl-GAR <-> 5-10-Methenyltetrahydrofolate + GAR + H2O in the cytosol. N2-Formyl-N1-(5-phospho-D-ribosyl)glycinamide formyltransferase (EC 2.1.2.2), encoded by gva:HMPREF0424_1029.
- H+ + 10-Formyltetrahydrofolate <-> H2O + 5-10-Methenyltetrahydrofolate in the cytosol. Methenyltetrahydrofolate Cyclohydrolase (EC 3.5.4.9), encoded by gva:HMPREF0424_0600.
- NADPH + 5-10-Methenyltetrahydrofolate <-> NADP + 5-10-Methylenetetrahydrofolate in the cytosol. Methylenetetrahydrofolate Dehydrogenase (Nadp+) (EC 1.5.1.5), encoded by gva:HMPREF0424_0600.
- NADH + H+ + 5-10-Methylenetetrahydrofolate <-> NAD + 5-Methyltetrahydrofolate in the cytosol. 5-Methyltetrahydrofolate:Nad+ Oxidoreductase (EC 1.5.1.20), encoded by gva:HMPREF0424_0933.
- NADPH + H+ + 5-10-Methylenetetrahydrofolate <-> NADP + 5-Methyltetrahydrofolate in the cytosol. 5,10-methylenetetrahydrofolate reductase (FADH)-(NADP) (EC 1.5.1.20), encoded by gva:HMPREF0424_0933.
- L-Methionyl-tRNA + 10-Formyltetrahydrofolate <-> N-Formylmethionyl-tRNA + H+ + Tetrahydrofolate in the cytosol. 10-Formyltetrahydrofolate:L-methionyl-tRNA N-formyltransferase (EC 2.1.2.9), encoded by gva:HMPREF0424_0899 or thep:DYI95_004580 or tmr:Tmar_0918.
- ATP + Formate + Tetrahydrofolate <-> ADP + Phosphate + 10-Formyltetrahydrofolate in the cytosol. Formate--Tetrahydrofolate Ligase (EC 6.3.4.3), encoded by gva:HMPREF0424_1261.
- Folate + 2 NADPH + 2 H+ <-> 2 NADP + Tetrahydrofolate in the cytosol. 5,6,7,8-Tetrahydrofolate:Nadp+ Oxidoreductase (EC 1.5.1.3), encoded by gva:HMPREF0424_0405.
- NADP + Tetrahydrofolate <-> NADPH + H+ + Dihydrofolate in the cytosol. 5,6,7,8-tetrahydrofolate:NADP+ oxidoreductase (EC 1.5.1.3), encoded by gva:HMPREF0424_0405.
- NAD + Dihydrofolate <-> NADH + H+ + Folate in the cytosol. Dihydrofolate:NAD+ oxidoreductase (EC 1.5.1.3), encoded by gva:HMPREF0424_0405.
- 2 NAD + Tetrahydrofolate <-> 2 NADH + 2 H+ + Folate in the cytosol. 5,6,7,8-Tetrahydrofolate:NAD+ oxidoreductase (EC 1.5.1.3), encoded by gva:HMPREF0424_0405.
- NADP + Dihydrofolate <-> NADPH + H+ + Folate in the cytosol. Dihydrofolate:NADP+ oxidoreductase (EC 1.5.1.3), encoded by gva:HMPREF0424_0405.
- NADH + H+ + Dihydrofolate <-> NAD + Tetrahydrofolate in the cytosol. 5,6,7,8-Tetrahydrofolate:NAD+ oxidoreductase (EC 1.5.1.3), encoded by gva:HMPREF0424_0405.

Subsystem: One carbon pool by folate